One subsystem of 2_gapfilling_blastp (AuReMe/MeneVal), a genome-scale metabolic model of an organism or community that the file does not name: 3 reactions and 3 genes.

1. luteolin triglucoronide β-glucuronidase
   luteolin 7-O-[β-D-glucosyluronate-(1,2)-β-D-glucosiduronate]-4'-O-β-D-glucosiduronate + H2O → luteolin 7-O-β-D-diglucuronide + β-D-glucuronate  (cytosol)
   Genes: c2009

2. luteolin-7-O-diglucuronide peroxidase
   2 luteolin 7-O-β-D-diglucuronide + hydrogen peroxide → 2 a radical of luteolin-7-O-diglucuronide + 2 H2O  (cytosol)
   Genes: (c3008) or (c4900)

3. luteolin monoglucuronide β-glucuronidase
   luteolin 7-O-β-D-glucuronide + H2O → luteolin + β-D-glucuronate + H+  (cytosol)
   Genes: c2009

Genes: c3008, c4900, c2009

Subsystem: luteolin triglucuronide degradation